One subsystem of The Consensus Genome-Scale Metabolic Model of Yeast (hongzhonglu/digital_cell_course), a genome-scale metabolic model of Saccharomyces cerevisiae S288C: 3 reactions and 2 genes.

1. itaconate-CoA ligase (ADP-forming), EC 6.2.1.5
   ATP + coenzyme A + itaconate ⇌ ADP + itaconyl-CoA + phosphate  (mitochondrion)
   Genes: LSC2 and LSC1
   Evidence: PMID 9874242
   KEGG R02404; MetaNetX MNXR100884

2. spontaneous cis-aconitate(3-) to trans-aconitate
   cis-aconitate ⇌ trans-aconitate  (mitochondrion)
   Evidence: PMID 11329290
   KEGG R02244; MetaNetX MNXR95382

3. spontaneous cis-aconitate(3-) to trans-aconitate
   cis-aconitate ⇌ trans-aconitate  (cytoplasm)
   Evidence: PMID 11329290
   KEGG R02244; MetaNetX MNXR95382

Genes: LSC2, LSC1

Subsystem: C5-branched dibasic acid metabolism